Pathway: Exopolysaccharide biosynthesis - Bacillus anthracis SVA11
KEGG pathway bans00543
Organism: Bacillus anthracis SVA11 (Prokaryotes > Bacteria > Bacilli > Bacillus)
The steps and any description are KEGG's general ones. This genome's genes are matched to them by orthology.
Class: Metabolism > Glycan biosynthesis and metabolism

## Genes
- BAPAT_5212: Glycosyl transferase, group 4 family protein [K02851; EC 2.7.8.33, 2.7.8.35]
- BAPAT_0854: Alginate O-acetyltransferase [K19294]
- BAPAT_0855: Alginate O-acetyltransferase [K19294]
- BAPAT_0086: Serine O-acetyltransferase [K00640; EC 2.3.1.30]
